Glycosaminoglycan degradation in Enterococcus faecalis (strain ATCC 47077 / OG1RF)
Subsystem of Path2Models BMID000000142649, a genome-scale metabolic model of Enterococcus faecalis (strain ATCC 47077 / OG1RF). It holds 2 reactions and 1 gene.
The model assigns no subsystems; reactions are grouped by the KEGG pathway of their KEGG reaction, so a group may be only a fragment of its pathway. Arrows are two-way because the pipeline did not curate directions.

- H2O + MNXM9280 ⇌ N-acetyl-D-galactosamine + MNXM9325 in the intracellular. R07809_c (EC 3.2.1.52), encoded by OG1RF_10107.
- H2O + MNXM7904 ⇌ N-acetyl-D-galactosamine + MNXM9325 in the intracellular. R07810_c (EC 3.2.1.52), encoded by OG1RF_10107.